Biosynthesis of amino acids - Phaeobacter porticola
KEGG pathway php01230
Organism: Phaeobacter porticola (Prokaryotes > Bacteria > Alphaproteobacteria > Phaeobacter)
Genes are placed on KEGG's reference pathway by orthology. The organism may not use every step.
Class: Pathway map

This map presents a modular architecture of the biosynthesis pathways of twenty amino acids, which may be viewed as consisting of the core part and its extensions. The core part is the KEGG module for conversion of three-carbon compounds from glyceraldehyde-3P to pyruvate, together with the pathways around serine and glycine. This KEGG module is the most conserved one in the KEGG MODULE database and is found in almost all the completely sequenced genomes. The extensions are the pathways containing the reaction modules RM001, RM033, RM032, and RM002 for biosynthesis of branched-chain amino acids (left) and basic amino acids (bottom), and the pathways for biosynthesis of histidine and aromatic amino acids (top right). It is interesting to note that the so-called essential amino acids that cannot be synthesized in human and other organisms generally appear in these extensions. Furthermore, the bottom extension of basic amino acids appears to be most divergent containing multiple pathways for lysine biosynthesis and multiple gene sets for arginine biosynthesis.

Valine/isoleucine biosynthesis, pyruvate => valine / 2-oxobutanoate => isoleucine (module M00019, complete in this genome):
1) Pyruvate => (S)-2-Acetolactate. (S)-2-Acetolactate + CO2 <=> 2 Pyruvate (R00226, EC 2.2.1.6). Catalysed by acetolactate synthase I/II/III large subunit: budB (PhaeoP97_01231), ilvI1 (PhaeoP97_01809), ilvI2 (PhaeoP97_02022), PhaeoP97_03758; acetolactate synthase I/III small subunit: ilvH (PhaeoP97_02023).
2) (S)-2-Acetolactate <=> 3-Hydroxy-3-methyl-2-oxobutanoic acid (R05071, EC 1.1.1.86). Catalysed by ketol-acid reductoisomerase: ilvC (PhaeoP97_02695).
3) 3-Hydroxy-3-methyl-2-oxobutanoic acid => (R)-2,3-Dihydroxy-3-methylbutanoate. (R)-2,3-Dihydroxy-3-methylbutanoate + NADP+ <=> 3-Hydroxy-3-methyl-2-oxobutanoic acid + NADPH + H+ (R04440, EC 1.1.1.86). Catalysed by ketol-acid reductoisomerase: ilvC.
  Alternative to steps 2-3: (S)-2-Acetolactate => (R)-2,3-Dihydroxy-3-methylbutanoate. (R)-2,3-Dihydroxy-3-methylbutanoate + NADP+ <=> (S)-2-Acetolactate + NADPH + H+ (R04439, EC 1.1.1.86). Catalysed by ketol-acid reductoisomerase: ilvC.
4) (R)-2,3-Dihydroxy-3-methylbutanoate => 3-Methyl-2-oxobutanoic acid. (R)-2,3-Dihydroxy-3-methylbutanoate <=> 3-Methyl-2-oxobutanoic acid + H2O (R04441, EC 4.2.1.9). Catalysed by dihydroxy-acid dehydratase: livD (PhaeoP97_00557).
5) 3-Methyl-2-oxobutanoic acid <=> L-Valine. L-Valine + 2-Oxoglutarate <=> 3-Methyl-2-oxobutanoic acid + L-Glutamate (R01214, EC 2.6.1.42). Catalysed by branched-chain amino acid aminotransferase: PhaeoP97_02954, ilvE (PhaeoP97_03312), PhaeoP97_03451.
6) New starting compound: 2-Oxobutanoate => (S)-2-Aceto-2-hydroxybutanoate. Pyruvate + 2-Oxobutanoate <=> (S)-2-Aceto-2-hydroxybutanoate + CO2 (R08648, EC 2.2.1.6). Catalysed by acetolactate synthase I/II/III large subunit: budB, ilvI1, ilvI2, PhaeoP97_03758; acetolactate synthase I/III small subunit: ilvH.
7) (S)-2-Aceto-2-hydroxybutanoate <=> (R)-3-Hydroxy-3-methyl-2-oxopentanoate (R05069, EC 1.1.1.86). Catalysed by ketol-acid reductoisomerase: ilvC.
8) (R)-3-Hydroxy-3-methyl-2-oxopentanoate => (R)-2,3-Dihydroxy-3-methylpentanoate. (R)-2,3-Dihydroxy-3-methylpentanoate + NADP+ <=> (R)-3-Hydroxy-3-methyl-2-oxopentanoate + NADPH + H+ (R05068, EC 1.1.1.86). Catalysed by ketol-acid reductoisomerase: ilvC.
9) (R)-2,3-Dihydroxy-3-methylpentanoate => (S)-3-Methyl-2-oxopentanoic acid. (R)-2,3-Dihydroxy-3-methylpentanoate <=> (S)-3-Methyl-2-oxopentanoic acid + H2O (R05070, EC 4.2.1.9). Catalysed by dihydroxy-acid dehydratase: livD.
10) (S)-3-Methyl-2-oxopentanoic acid <=> L-Isoleucine. L-Isoleucine + 2-Oxoglutarate <=> (S)-3-Methyl-2-oxopentanoic acid + L-Glutamate (R02199, EC 2.6.1.42). Catalysed by branched-chain amino acid aminotransferase: PhaeoP97_02954, ilvE, PhaeoP97_03451.

Lysine biosynthesis, succinyl-DAP pathway, aspartate => lysine (module M00016, complete in this genome):
1) L-Aspartate => 4-Phospho-L-aspartate. ATP + L-Aspartate <=> ADP + 4-Phospho-L-aspartate (R00480, EC 2.7.2.4). Catalysed by aspartate kinase: lysC (PhaeoP97_02220).
2) 4-Phospho-L-aspartate => L-Aspartate 4-semialdehyde. L-Aspartate 4-semialdehyde + Orthophosphate + NADP+ <=> 4-Phospho-L-aspartate + NADPH + H+ (R02291, EC 1.2.1.11). Catalysed by aspartate-semialdehyde dehydrogenase: asd (PhaeoP97_00135).
3) L-Aspartate 4-semialdehyde => (2S,4S)-4-Hydroxy-2,3,4,5-tetrahydrodipicolinate. L-Aspartate 4-semialdehyde + Pyruvate <=> (2S,4S)-4-Hydroxy-2,3,4,5-tetrahydrodipicolinate + H2O (R10147, EC 4.3.3.7). Catalysed by 4-hydroxy-tetrahydrodipicolinate synthase: dapA (PhaeoP97_00612), PhaeoP97_03806.
4) (2S,4S)-4-Hydroxy-2,3,4,5-tetrahydrodipicolinate => 2,3,4,5-Tetrahydrodipicolinate. 2,3,4,5-Tetrahydrodipicolinate + NAD+ + H2O <=> (2S,4S)-4-Hydroxy-2,3,4,5-tetrahydrodipicolinate + NADH + H+ (R04198, EC 1.17.1.8). Catalysed by 4-hydroxy-tetrahydrodipicolinate reductase: dapB (PhaeoP97_03198). Alternatively: 2,3,4,5-Tetrahydrodipicolinate + NADP+ + H2O <=> (2S,4S)-4-Hydroxy-2,3,4,5-tetrahydrodipicolinate + NADPH + H+ (R04199, EC 1.17.1.8). Catalysed by 4-hydroxy-tetrahydrodipicolinate reductase: dapB.
5) 2,3,4,5-Tetrahydrodipicolinate => N-Succinyl-2-L-amino-6-oxoheptanedioate. Succinyl-CoA + 2,3,4,5-Tetrahydrodipicolinate + H2O <=> CoA + N-Succinyl-2-L-amino-6-oxoheptanedioate (R04365, EC 2.3.1.117). Catalysed by 2,3,4,5-tetrahydropyridine-2,6-dicarboxylate N-succinyltransferase: dapD (PhaeoP97_03537).
6) N-Succinyl-2-L-amino-6-oxoheptanedioate => N-Succinyl-LL-2,6-diaminoheptanedioate. N-Succinyl-LL-2,6-diaminoheptanedioate + 2-Oxoglutarate <=> N-Succinyl-2-L-amino-6-oxoheptanedioate + L-Glutamate (R04475, EC 2.6.1.17). Catalysed by acetylornithine/N-succinyldiaminopimelate aminotransferase: argD (PhaeoP97_02294).
7) N-Succinyl-LL-2,6-diaminoheptanedioate => LL-2,6-Diaminoheptanedioate. N-Succinyl-LL-2,6-diaminoheptanedioate + H2O <=> Succinate + LL-2,6-Diaminoheptanedioate (R02734, EC 3.5.1.18). Catalysed by succinyl-diaminopimelate desuccinylase: dapE (PhaeoP97_03548).
8) LL-2,6-Diaminoheptanedioate <=> meso-2,6-Diaminoheptanedioate (R02735, EC 5.1.1.7). Catalysed by diaminopimelate epimerase: dapF (PhaeoP97_03294).
9) meso-2,6-Diaminoheptanedioate => L-Lysine. meso-2,6-Diaminoheptanedioate <=> L-Lysine + CO2 (R00451, EC 4.1.1.20). Catalysed by diaminopimelate decarboxylase: PhaeoP97_01368, lysA (PhaeoP97_03009).

Shikimate pathway, phosphoenolpyruvate + erythrose-4P => chorismate (module M00022, complete in this genome):
1) Phosphoenolpyruvate + D-Erythrose 4-phosphate => 2-Dehydro-3-deoxy-D-arabino-heptonate 7-phosphate. Phosphoenolpyruvate + D-Erythrose 4-phosphate + H2O <=> 2-Dehydro-3-deoxy-D-arabino-heptonate 7-phosphate + Orthophosphate (R01826, EC 2.5.1.54). Catalysed by 3-deoxy-7-phosphoheptulonate synthase: aroH (PhaeoP97_01597).
2) 2-Dehydro-3-deoxy-D-arabino-heptonate 7-phosphate => 3-Dehydroquinate. 2-Dehydro-3-deoxy-D-arabino-heptonate 7-phosphate <=> 3-Dehydroquinate + Orthophosphate (R03083, EC 4.2.3.4). Catalysed by 3-dehydroquinate synthase: aroB (PhaeoP97_01407).
3) 3-Dehydroquinate => 3-Dehydroshikimate. 3-Dehydroquinate <=> 3-Dehydroshikimate + H2O (R03084, EC 4.2.1.10). Catalysed by 3-dehydroquinate dehydratase II: aroQ (PhaeoP97_01571).
4) 3-Dehydroshikimate => Shikimate. Shikimate + NADP+ <=> 3-Dehydroshikimate + NADPH + H+ (R02413, EC 1.1.1.25). Catalysed by shikimate dehydrogenase: aroE (PhaeoP97_03431).
5) Shikimate => Shikimate 3-phosphate. ATP + Shikimate <=> ADP + Shikimate 3-phosphate (R02412, EC 2.7.1.71). Catalysed by shikimate kinase: aroK (PhaeoP97_01406).
6) Shikimate 3-phosphate => 5-O-(1-Carboxyvinyl)-3-phosphoshikimate. Phosphoenolpyruvate + Shikimate 3-phosphate <=> Orthophosphate + 5-O-(1-Carboxyvinyl)-3-phosphoshikimate (R03460, EC 2.5.1.19). Catalysed by 3-phosphoshikimate 1-carboxyvinyltransferase: aroA (PhaeoP97_02873).
7) 5-O-(1-Carboxyvinyl)-3-phosphoshikimate => Chorismate. 5-O-(1-Carboxyvinyl)-3-phosphoshikimate <=> Chorismate + Orthophosphate (R01714, EC 4.2.3.5). Catalysed by chorismate synthase: aroC (PhaeoP97_03307).

Tryptophan biosynthesis, chorismate => tryptophan (module M00023, complete in this genome):
1) Chorismate => Anthranilate. Chorismate + Ammonia <=> Anthranilate + Pyruvate + H2O (R00985, EC 4.1.3.27). Catalysed by anthranilate synthase component I: trpE (PhaeoP97_01693); anthranilate synthase component II: trpG (PhaeoP97_01695). Alternatively: Chorismate + L-Glutamine <=> Anthranilate + Pyruvate + L-Glutamate (R00986, EC 4.1.3.27). Catalysed by anthranilate synthase component I: trpE; anthranilate synthase component II: trpG.
2) Anthranilate => N-(5-Phospho-D-ribosyl)anthranilate. N-(5-Phospho-D-ribosyl)anthranilate + Diphosphate <=> Anthranilate + 5-Phospho-alpha-D-ribose 1-diphosphate (R01073, EC 2.4.2.18). Catalysed by anthranilate phosphoribosyltransferase: trpD (PhaeoP97_01696).
3) N-(5-Phospho-D-ribosyl)anthranilate <=> 1-(2-Carboxyphenylamino)-1-deoxy-D-ribulose 5-phosphate (R03509, EC 5.3.1.24). Catalysed by phosphoribosylanthranilate isomerase: trpF (PhaeoP97_02867).
4) 1-(2-Carboxyphenylamino)-1-deoxy-D-ribulose 5-phosphate => Indoleglycerol phosphate. 1-(2-Carboxyphenylamino)-1-deoxy-D-ribulose 5-phosphate <=> Indoleglycerol phosphate + CO2 + H2O (R03508, EC 4.1.1.48). Catalysed by indole-3-glycerol phosphate synthase: trpC (PhaeoP97_01698).
5) Indoleglycerol phosphate => L-Tryptophan. L-Serine + Indoleglycerol phosphate <=> L-Tryptophan + D-Glyceraldehyde 3-phosphate + H2O (R02722, EC 4.2.1.20). Catalysed by tryptophan synthase alpha chain: trpA (PhaeoP97_02860); tryptophan synthase beta chain: trpB (PhaeoP97_02866).

Ornithine biosynthesis, glutamate => ornithine (module M00028, complete in this genome):
1) L-Glutamate => N-Acetyl-L-glutamate. Acetyl-CoA + L-Glutamate <=> CoA + N-Acetyl-L-glutamate (R00259, EC 2.3.1.1). Catalysed by glutamate N-acetyltransferase / amino-acid N-acetyltransferase: argJ (PhaeoP97_03489).
2) N-Acetyl-L-glutamate => N-Acetyl-L-glutamate 5-phosphate. ATP + N-Acetyl-L-glutamate <=> ADP + N-Acetyl-L-glutamate 5-phosphate (R02649, EC 2.7.2.8). Catalysed by acetylglutamate kinase: PhaeoP97_00431.
3) N-Acetyl-L-glutamate 5-phosphate => N-Acetyl-L-glutamate 5-semialdehyde. N-Acetyl-L-glutamate 5-semialdehyde + Orthophosphate + NADP+ <=> N-Acetyl-L-glutamate 5-phosphate + NADPH + H+ (R03443, EC 1.2.1.38). Catalysed by N-acetyl-gamma-glutamyl-phosphate reductase: argC (PhaeoP97_01713).
4) N-Acetyl-L-glutamate 5-semialdehyde => N-Acetylornithine. N-Acetylornithine + 2-Oxoglutarate <=> N-Acetyl-L-glutamate 5-semialdehyde + L-Glutamate (R02283, EC 2.6.1.11). Catalysed by acetylornithine/N-succinyldiaminopimelate aminotransferase: argD.
5) N-Acetylornithine => L-Ornithine. N-Acetylornithine + H2O <=> Acetate + L-Ornithine (R00669, EC 3.5.1.16). Catalysed by acetylornithine deacetylase: argE2 (PhaeoP97_00985), argE1_1 (PhaeoP97_02537), argE1_2 (PhaeoP97_02564). Alternatively: N-Acetylornithine + L-Glutamate <=> L-Ornithine + N-Acetyl-L-glutamate (R02282, EC 2.3.1.35). Catalysed by glutamate N-acetyltransferase / amino-acid N-acetyltransferase: argJ.

Glycolysis, core module involving three-carbon compounds (module M00002, complete in this genome):
1) Glycerone phosphate <=> D-Glyceraldehyde 3-phosphate. D-Glyceraldehyde 3-phosphate <=> Glycerone phosphate (R01015, EC 5.3.1.1). Catalysed by triosephosphate isomerase (TIM): tpiA (PhaeoP97_02061).
2) D-Glyceraldehyde 3-phosphate <=> 3-Phospho-D-glyceroyl phosphate. D-Glyceraldehyde 3-phosphate + Orthophosphate + NAD+ <=> 3-Phospho-D-glyceroyl phosphate + NADH + H+ (R01061, EC 1.2.1.12). Catalysed by glyceraldehyde 3-phosphate dehydrogenase (phosphorylating): gap (PhaeoP97_00763), gapB (PhaeoP97_01728), gapA (PhaeoP97_02802).
3) 3-Phospho-D-glyceroyl phosphate <=> 3-Phospho-D-glycerate. ATP + 3-Phospho-D-glycerate <=> ADP + 3-Phospho-D-glyceroyl phosphate (R01512, EC 2.7.2.3). Catalysed by phosphoglycerate kinase: pgk (PhaeoP97_01774).
4) 3-Phospho-D-glycerate <=> 2-Phospho-D-glycerate. 2-Phospho-D-glycerate <=> 3-Phospho-D-glycerate (R01518, EC 5.4.2.12). Catalysed by 2,3-bisphosphoglycerate-independent phosphoglycerate mutase: gpmI (PhaeoP97_03082).
5) 2-Phospho-D-glycerate <=> Phosphoenolpyruvate. 2-Phospho-D-glycerate <=> Phosphoenolpyruvate + H2O (R00658, EC 4.2.1.11). Catalysed by enolase 1/2/3: eno (PhaeoP97_01138).
6) Phosphoenolpyruvate => Pyruvate. ATP + Pyruvate <=> ADP + Phosphoenolpyruvate (R00200, EC 2.7.1.40). Catalysed by pyruvate kinase: pykA (PhaeoP97_02498).

Pentose phosphate pathway, non-oxidative phase, fructose-6P => ribose-5P (module M00007, complete in this genome):
1) D-Fructose 6-phosphate + D-Glyceraldehyde 3-phosphate <=> D-Erythrose 4-phosphate + D-Xylulose 5-phosphate (R01067, EC 2.2.1.1). Catalysed by transketolase: tktA_1 (PhaeoP97_01725), tktA_2 (PhaeoP97_03854), dxs_2 (PhaeoP97_03855).
2) D-Erythrose 4-phosphate + D-Fructose 6-phosphate <=> Sedoheptulose 7-phosphate + D-Glyceraldehyde 3-phosphate. Sedoheptulose 7-phosphate + D-Glyceraldehyde 3-phosphate <=> D-Erythrose 4-phosphate + D-Fructose 6-phosphate (R08575, EC 2.2.1.2). Catalysed by transaldolase: tal (PhaeoP97_02778).
3) Sedoheptulose 7-phosphate + D-Glyceraldehyde 3-phosphate <=> D-Ribose 5-phosphate + D-Xylulose 5-phosphate (R01641, EC 2.2.1.1). Catalysed by transketolase: tktA_1, tktA_2, dxs_2.
4) D-Xylulose 5-phosphate <=> D-Ribulose 5-phosphate. D-Ribulose 5-phosphate <=> D-Xylulose 5-phosphate (R01529, EC 5.1.3.1). Catalysed by ribulose-phosphate 3-epimerase: rpe (PhaeoP97_02939).
5) D-Ribulose 5-phosphate <=> D-Ribose 5-phosphate. D-Ribose 5-phosphate <=> D-Ribulose 5-phosphate (R01056, EC 5.3.1.6). Catalysed by ribose 5-phosphate isomerase A: rpiA (PhaeoP97_02245); ribose 5-phosphate isomerase B: rpiB (PhaeoP97_01045).

Serine biosynthesis, glycerate-3P => serine (module M00020, complete in this genome):
1) 3-Phospho-D-glycerate <=> 3-Phosphonooxypyruvate. 3-Phospho-D-glycerate + NAD+ <=> 3-Phosphonooxypyruvate + NADH + H+ (R01513, EC 1.1.1.95). Catalysed by D-3-phosphoglycerate dehydrogenase / 2-oxoglutarate reductase: serA (PhaeoP97_03520).
2) 3-Phosphonooxypyruvate <=> O-Phospho-L-serine. O-Phospho-L-serine + 2-Oxoglutarate <=> 3-Phosphonooxypyruvate + L-Glutamate (R04173, EC 2.6.1.52). Catalysed by phosphoserine aminotransferase: serC (PhaeoP97_03521).
3) O-Phospho-L-serine => L-Serine. O-Phospho-L-serine + H2O <=> L-Serine + Orthophosphate (R00582, EC 3.1.3.3). Catalysed by phosphoserine phosphatase: serB (PhaeoP97_03523).

Citrate cycle, first carbon oxidation, oxaloacetate => 2-oxoglutarate (module M00010, complete in this genome):
1) Oxaloacetate + Acetyl-CoA => Citrate. Citrate + CoA <=> Acetyl-CoA + H2O + Oxaloacetate (R00351, EC 2.3.3.1, 2.3.3.5). Catalysed by citrate synthase: gltA2 (PhaeoP97_00619), gltA1 (PhaeoP97_01705).
2) Citrate => Isocitrate. Citrate <=> cis-Aconitate + H2O (R01325, EC 4.2.1.3). Catalysed by aconitate hydratase: acnA (PhaeoP97_01920). Then: Isocitrate <=> cis-Aconitate + H2O (R01900, EC 4.2.1.3). Catalysed by aconitate hydratase: acnA. Alternatively: Citrate <=> Isocitrate (R01324, EC 4.2.1.3). Catalysed by aconitate hydratase: acnA.
3) Isocitrate => 2-Oxoglutarate. Isocitrate + NADP+ <=> Oxalosuccinate + NADPH + H+ (R01899, EC 1.1.1.42). Catalysed by isocitrate dehydrogenase: icd (PhaeoP97_00669). Then: Oxalosuccinate <=> 2-Oxoglutarate + CO2 (R00268, EC 1.1.1.42). Catalysed by isocitrate dehydrogenase: icd. Alternatively: Isocitrate + NADP+ <=> 2-Oxoglutarate + CO2 + NADPH + H+ (R00267, EC 1.1.1.42). Catalysed by isocitrate dehydrogenase: icd.

Proline biosynthesis, glutamate => proline (module M00015, complete in this genome):
1) L-Glutamate => L-Glutamyl 5-phosphate. ATP + L-Glutamate <=> ADP + L-Glutamyl 5-phosphate (R00239, EC 2.7.2.11). Catalysed by glutamate 5-kinase: proB (PhaeoP97_01561).
2) L-Glutamyl 5-phosphate => L-Glutamate 5-semialdehyde. L-Glutamate 5-semialdehyde + Orthophosphate + NADP+ <=> L-Glutamyl 5-phosphate + NADPH + H+ (R03313, EC 1.2.1.41). Catalysed by glutamate-5-semialdehyde dehydrogenase: proA (PhaeoP97_01562).
3) L-Glutamate 5-semialdehyde => (S)-1-Pyrroline-5-carboxylate. L-Glutamate 5-semialdehyde <=> (S)-1-Pyrroline-5-carboxylate + H2O (R03314). Non-enzymatic.
4) (S)-1-Pyrroline-5-carboxylate => L-Proline. L-Proline + NADP+ <=> (S)-1-Pyrroline-5-carboxylate + NADPH + H+ (R01251, EC 1.5.1.2). Catalysed by pyrroline-5-carboxylate reductase: proC (PhaeoP97_02341).

Arginine biosynthesis, ornithine => arginine (module M00844, complete in this genome):
1) Carbamoyl phosphate + L-Ornithine => L-Citrulline. Carbamoyl phosphate + L-Ornithine <=> Orthophosphate + L-Citrulline (R01398, EC 2.1.3.3). Catalysed by ornithine carbamoyltransferase: argF (PhaeoP97_02293).
2) L-Citrulline + L-Aspartate => N-(L-Arginino)succinate. ATP + L-Citrulline + L-Aspartate <=> AMP + Diphosphate + N-(L-Arginino)succinate (R01954, EC 6.3.4.5). Catalysed by argininosuccinate synthase: argG (PhaeoP97_03455).
3) N-(L-Arginino)succinate => L-Arginine + Fumarate. N-(L-Arginino)succinate <=> Fumarate + L-Arginine (R01086, EC 4.3.2.1). Catalysed by argininosuccinate lyase: argH (PhaeoP97_03011).

Cysteine biosynthesis, serine => cysteine (module M00021, complete in this genome):
1) L-Serine => O-Acetyl-L-serine. L-Serine + Acetyl-CoA <=> O-Acetyl-L-serine + CoA (R00586, EC 2.3.1.30). Catalysed by serine O-acetyltransferase: PhaeoP97_01781.
2) O-Acetyl-L-serine + Hydrogen sulfide => L-Cysteine. O-Acetyl-L-serine + Hydrogen sulfide <=> L-Cysteine + Acetate (R00897, EC 2.5.1.47). Catalysed by cysteine synthase: cysK (PhaeoP97_01392).

Methionine biosynthesis, aspartate => homoserine => methionine (module M00017, partly present):
1) L-Aspartate => 4-Phospho-L-aspartate. Reaction R00480 (lysC), as in step 1 of module M00016.
2) 4-Phospho-L-aspartate => L-Aspartate 4-semialdehyde. Reaction R02291 (asd), as in step 2 of module M00016.
3) L-Aspartate 4-semialdehyde => L-Homoserine. L-Homoserine + NAD+ <=> L-Aspartate 4-semialdehyde + NADH + H+ (R01773, EC 1.1.1.3). Catalysed by homoserine dehydrogenase: hom (PhaeoP97_00829). Alternatively: L-Homoserine + NADP+ <=> L-Aspartate 4-semialdehyde + NADPH + H+ (R01775, EC 1.1.1.3). Catalysed by homoserine dehydrogenase: hom.
4) L-Homoserine => O-Succinyl-L-homoserine. Succinyl-CoA + L-Homoserine <=> CoA + O-Succinyl-L-homoserine (R01777, EC 2.3.1.46). Catalysed by homoserine O-succinyltransferase/O-acetyltransferase: metA (PhaeoP97_01455).
5) O-Succinyl-L-homoserine => L-Cystathionine. Reaction R03260. No gene is listed for this step.
6) From the product of step 3: L-Homoserine => O-Phospho-L-homoserine. Reaction R01771. No gene is listed for this step.
7) O-Phospho-L-homoserine => L-Cystathionine. Reaction R13363. No gene is listed for this step.
8) L-Cystathionine => L-Homocysteine. L-Cystathionine + H2O <=> L-Homocysteine + Ammonia + Pyruvate (R01286, EC 4.4.1.13). Catalysed by cysteine-S-conjugate beta-lyase: patB (PhaeoP97_00313).
9) L-Homocysteine => L-Methionine. 5-Methyltetrahydrofolate + L-Homocysteine <=> Tetrahydrofolate + L-Methionine (R00946, EC 2.1.1.13). Catalysed by 5-methyltetrahydrofolate--homocysteine methyltransferase: PhaeoP97_01335, PhaeoP97_01613. Alternatively: 5-Methyltetrahydropteroyltri-L-glutamate + L-Homocysteine <=> Tetrahydropteroyltri-L-glutamate + L-Methionine (R04405, EC 2.1.1.14). Catalysed by 5-methyltetrahydropteroyltriglutamate--homocysteine methyltransferase: PhaeoP97_01092.

Histidine biosynthesis, PRPP => histidine (module M00026, partly present):
1) 5-Phospho-alpha-D-ribose 1-diphosphate => 1-(5-Phospho-D-ribosyl)-ATP. 1-(5-Phospho-D-ribosyl)-ATP + Diphosphate <=> ATP + 5-Phospho-alpha-D-ribose 1-diphosphate (R01071, EC 2.4.2.17). Catalysed by ATP phosphoribosyltransferase: hisG (PhaeoP97_00519); ATP phosphoribosyltransferase regulatory subunit: PhaeoP97_00518.
2) 1-(5-Phospho-D-ribosyl)-ATP => Phosphoribosyl-AMP. 1-(5-Phospho-D-ribosyl)-ATP + H2O <=> Phosphoribosyl-AMP + Diphosphate (R04035, EC 3.6.1.31). Catalysed by phosphoribosyl-ATP pyrophosphohydrolase: hisE (PhaeoP97_00888).
3) Phosphoribosyl-AMP => 5-(5-Phospho-D-ribosylaminoformimino)-1-(5-phosphoribosyl)-imidazole-4-carboxamide. Phosphoribosyl-AMP + H2O <=> 5-(5-Phospho-D-ribosylaminoformimino)-1-(5-phosphoribosyl)-imidazole-4-carboxamide (R04037, EC 3.5.4.19). Catalysed by phosphoribosyl-AMP cyclohydrolase: hisl (PhaeoP97_01438).
4) 5-(5-Phospho-D-ribosylaminoformimino)-1-(5-phosphoribosyl)-imidazole-4-carboxamide <=> N-(5'-Phospho-D-1'-ribulosylformimino)-5-amino-1-(5''-phospho-D-ribosyl)-4-imidazolecarboxamide (R04640, EC 5.3.1.16). Catalysed by phosphoribosylformimino-5-aminoimidazole carboxamide ribotide isomerase: hisA (PhaeoP97_00893), PhaeoP97_01803.
5) N-(5'-Phospho-D-1'-ribulosylformimino)-5-amino-1-(5''-phospho-D-ribosyl)-4-imidazolecarboxamide => D-erythro-1-(Imidazol-4-yl)glycerol 3-phosphate. N-(5'-Phospho-D-1'-ribulosylformimino)-5-amino-1-(5''-phospho-D-ribosyl)-4-imidazolecarboxamide + L-Glutamine <=> D-erythro-1-(Imidazol-4-yl)glycerol 3-phosphate + 1-(5'-Phosphoribosyl)-5-amino-4-imidazolecarboxamide + L-Glutamate (R04558, EC 4.3.2.10). Catalysed by imidazole glycerol-phosphate synthase subunit HisF: hisF (PhaeoP97_00889); imidazole glycerol-phosphate synthase subunit HisH: hisH (PhaeoP97_00898).
6) D-erythro-1-(Imidazol-4-yl)glycerol 3-phosphate => 3-(Imidazol-4-yl)-2-oxopropyl phosphate. D-erythro-1-(Imidazol-4-yl)glycerol 3-phosphate <=> 3-(Imidazol-4-yl)-2-oxopropyl phosphate + H2O (R03457, EC 4.2.1.19). Catalysed by imidazoleglycerol-phosphate dehydratase: hisB (PhaeoP97_00899).
7) 3-(Imidazol-4-yl)-2-oxopropyl phosphate => L-Histidinol phosphate. L-Histidinol phosphate + 2-Oxoglutarate <=> 3-(Imidazol-4-yl)-2-oxopropyl phosphate + L-Glutamate (R03243, EC 2.6.1.9). Catalysed by histidinol-phosphate aminotransferase: PhaeoP97_02265, hisC (PhaeoP97_02394).
8) L-Histidinol phosphate => L-Histidinol. Reaction R03013. No gene is listed for this step.
9) L-Histidinol => L-Histidinal. L-Histidinol + NAD+ <=> L-Histidinal + NADH + H+ (R03012, EC 1.1.1.23). Catalysed by histidinol dehydrogenase: hisD4 (PhaeoP97_03116).
10) L-Histidinal => L-Histidine. L-Histidinal + H2O + NAD+ <=> L-Histidine + NADH + H+ (R01163, EC 1.1.1.23). Catalysed by histidinol dehydrogenase: hisD4.

Phenylalanine biosynthesis, chorismate => phenylpyruvate => phenylalanine (module M00024, partly present):
1) Chorismate <=> Prephenate (R01715, EC 5.4.99.5). Catalysed by chorismate mutase: PhaeoP97_00286.
2) Prephenate => Phenylpyruvate. Prephenate <=> Phenylpyruvate + H2O + CO2 (R01373, EC 4.2.1.51). Catalysed by prephenate dehydratase: PhaeoP97_00487.
3) Phenylpyruvate => L-Phenylalanine. L-Phenylalanine + 2-Oxoglutarate <=> Phenylpyruvate + L-Glutamate (R00694, EC 2.6.1.1, 2.6.1.9). Catalysed by aspartate aminotransferase: aatA_1 (PhaeoP97_02090), aatA_2 (PhaeoP97_04063); aspartate aminotransferase: tyrB (PhaeoP97_00564); histidinol-phosphate aminotransferase: PhaeoP97_02265, hisC.

Tyrosine biosynthesis, chorismate => HPP => tyrosine (module M00025, partly present):
1) Chorismate => Prephenate. Reaction R01715 (PhaeoP97_00286), as in step 1 of module M00024.
2) Prephenate => 3-(4-Hydroxyphenyl)pyruvate. Prephenate + NAD+ <=> 3-(4-Hydroxyphenyl)pyruvate + CO2 + NADH + H+ (R01728, EC 1.3.1.12). Catalysed by cyclohexadieny/prephenate dehydrogenase: tyrC (PhaeoP97_02393); prephenate dehydrogenase: PhaeoP97_02683.
3) 3-(4-Hydroxyphenyl)pyruvate => L-Tyrosine. L-Tyrosine + 2-Oxoglutarate <=> 3-(4-Hydroxyphenyl)pyruvate + L-Glutamate (R00734, EC 2.6.1.1, 2.6.1.9). Catalysed by aspartate aminotransferase: aatA_1, aatA_2; aspartate aminotransferase: tyrB; histidinol-phosphate aminotransferase: PhaeoP97_02265, hisC.

Isoleucine biosynthesis, pyruvate => 2-oxobutanoate (module M00535, partly present):
1) Pyruvate => (R)-2-Methylmalate. Reaction R07399. No gene is listed for this step.
2) (R)-2-Methylmalate => 2-Methylmaleate. (R)-2-Methylmalate <=> 2-Methylmaleate + H2O (R03896, EC 4.2.1.35). Catalysed by 3-isopropylmalate/(R)-2-methylmalate dehydratase large subunit: leuC (PhaeoP97_00527); 3-isopropylmalate/(R)-2-methylmalate dehydratase small subunit: leuD (PhaeoP97_00526).
3) 2-Methylmaleate => D-erythro-3-Methylmalate. 2-Methylmaleate + H2O <=> D-erythro-3-Methylmalate (R03898, EC 4.2.1.35). Catalysed by 3-isopropylmalate/(R)-2-methylmalate dehydratase large subunit: leuC; 3-isopropylmalate/(R)-2-methylmalate dehydratase small subunit: leuD.
4) D-erythro-3-Methylmalate => 2-Oxobutanoate. 2-Oxobutanoate + CO2 + NADH + H+ <=> D-erythro-3-Methylmalate + NAD+ (R00994, EC 1.1.1.85). Catalysed by 3-isopropylmalate dehydrogenase: leuB (PhaeoP97_00523).

Further reactions:
  N-Acetyl-L-citrulline => L-Citrulline. N-Acetyl-L-citrulline + H2O <=> Acetate + L-Citrulline (R09107, EC 3.5.1.16). Catalysed by acetylornithine deacetylase: argE2, argE1_1, argE1_2.
  L-Threonine => 2-Oxobutanoate. L-Threonine <=> 2-Oxobutanoate + Ammonia (R00996, EC 4.3.1.19). Catalysed by threonine dehydratase: PhaeoP97_02896, PhaeoP97_03457, PhaeoP97_03535.
  L-Methionine => S-Adenosyl-L-methionine. Orthophosphate + Diphosphate + S-Adenosyl-L-methionine <=> ATP + L-Methionine + H2O (R00177, EC 2.5.1.6). Catalysed by S-adenosylmethionine synthetase: metK (PhaeoP97_02876).
  L-Arginine => L-Ornithine + Urea. L-Arginine + H2O <=> L-Ornithine + Urea (R00551, EC 3.5.3.1). Catalysed by arginase: arcA (PhaeoP97_01645).
  O-Phospho-L-homoserine => L-Threonine. O-Phospho-L-homoserine + H2O <=> L-Threonine + Orthophosphate (R01466, EC 4.2.3.1). Catalysed by threonine synthase: thrC (PhaeoP97_02724).
  D-Fructose 1,6-bisphosphate <=> D-Glyceraldehyde 3-phosphate. D-Fructose 1,6-bisphosphate <=> Glycerone phosphate + D-Glyceraldehyde 3-phosphate (R01068, EC 4.1.2.13). Catalysed by fructose-bisphosphate aldolase, class I: fda (PhaeoP97_02259); fructose-bisphosphate aldolase, class II: PhaeoP97_02470.
  L-Arogenate => L-Tyrosine. L-Arogenate + NAD+ <=> L-Tyrosine + CO2 + NADH + H+ (R00732, EC 1.3.1.43). Catalysed by cyclohexadieny/prephenate dehydrogenase: tyrC.
  L-Arogenate => L-Phenylalanine. L-Arogenate <=> L-Phenylalanine + H2O + CO2 (R00691, EC 4.2.1.51). Catalysed by prephenate dehydratase: PhaeoP97_00487.
  D-Ribose 5-phosphate => 5-Phospho-alpha-D-ribose 1-diphosphate. ATP + D-Ribose 5-phosphate <=> AMP + 5-Phospho-alpha-D-ribose 1-diphosphate (R01049, EC 2.7.6.1). Catalysed by ribose-phosphate pyrophosphokinase: prs (PhaeoP97_02375).
  N6-(L-1,3-Dicarboxypropyl)-L-lysine => L-Lysine. N6-(L-1,3-Dicarboxypropyl)-L-lysine + NAD+ + H2O <=> L-Lysine + 2-Oxoglutarate + NADH + H+ (R00715, EC 1.5.1.7). Catalysed by saccharopine dehydrogenase (NAD+, L-lysine forming): PhaeoP97_03177.
  Pyruvate => Oxaloacetate. ATP + Pyruvate + HCO3- <=> ADP + Orthophosphate + Oxaloacetate (R00344, EC 6.4.1.1). Catalysed by pyruvate carboxylase: pyc (PhaeoP97_00908).
  3-Methyl-2-oxobutanoic acid => alpha-Isopropylmalate. alpha-Isopropylmalate + CoA <=> Acetyl-CoA + 3-Methyl-2-oxobutanoic acid + H2O (R01213, EC 2.3.3.13). Catalysed by 2-isopropylmalate synthase: PhaeoP97_01654, leuA_1 (PhaeoP97_02591).
  alpha-Isopropylmalate => (2R,3S)-3-Isopropylmalate. (2R,3S)-3-Isopropylmalate <=> alpha-Isopropylmalate (R10170, EC 4.2.1.33). Catalysed by 3-isopropylmalate/(R)-2-methylmalate dehydratase large subunit: leuC; 3-isopropylmalate/(R)-2-methylmalate dehydratase small subunit: leuD.
  (2R,3S)-3-Isopropylmalate => 4-Methyl-2-oxopentanoate. (2R,3S)-3-Isopropylmalate + NAD+ <=> 4-Methyl-2-oxopentanoate + CO2 + NADH + H+ (R10052, EC 1.1.1.85). Catalysed by 3-isopropylmalate dehydrogenase: leuB.
  L-Aspartate <=> Oxaloacetate. L-Aspartate + 2-Oxoglutarate <=> Oxaloacetate + L-Glutamate (R00355, EC 2.6.1.1). Catalysed by aspartate aminotransferase: aatA_1, aatA_2; aspartate aminotransferase: tyrB.
  L-Glutamate => L-Glutamine. ATP + L-Glutamate + Ammonia <=> ADP + Orthophosphate + L-Glutamine (R00253, EC 6.3.1.2). Catalysed by glutamine synthetase: puuA1 (PhaeoP97_01147), puuA2 (PhaeoP97_01149), glnA (PhaeoP97_01908), PhaeoP97_02664, PhaeoP97_02798.
  L-Glutamine => L-Glutamate. 2 L-Glutamate + NADP+ <=> L-Glutamine + 2-Oxoglutarate + NADPH + H+ (R00114, EC 1.4.1.13). Catalysed by glutamate synthase (NADPH) large chain: gltB (PhaeoP97_03335); glutamate synthase (NADPH) small chain: gltD (PhaeoP97_03336).
  L-Threonine <=> Glycine. L-Threonine <=> Glycine + Acetaldehyde (R00751, EC 4.1.2.48). Catalysed by threonine aldolase: ltaE (PhaeoP97_02371).
  Glycine <=> L-Serine. 5,10-Methylenetetrahydrofolate + Glycine + H2O <=> Tetrahydrofolate + L-Serine (R00945, EC 2.1.2.1). Catalysed by glycine hydroxymethyltransferase: glyA (PhaeoP97_01184), PhaeoP97_02329.
  L-Serine => Pyruvate. L-Serine <=> Pyruvate + Ammonia (R00220, EC 4.3.1.17, 4.3.1.19). Catalysed by L-serine dehydratase: tdcG (PhaeoP97_02247); threonine dehydratase: PhaeoP97_02896, PhaeoP97_03457, PhaeoP97_03535.
  L-Ornithine => L-Proline. L-Ornithine <=> L-Proline + Ammonia (R00671, EC 4.3.1.12). Catalysed by ornithine cyclodeaminase: arcB (PhaeoP97_01647).
  (S)-1-Pyrroline-5-carboxylate => L-Proline. L-Proline + NAD+ <=> (S)-1-Pyrroline-5-carboxylate + NADH + H+ (R01248, EC 1.5.1.2). Catalysed by pyrroline-5-carboxylate reductase: proC.
  O-Phospho-L-serine => L-Cysteine. O-Phospho-L-serine + Hydrogen sulfide <=> L-Cysteine + Orthophosphate (R07274, EC 2.5.1.47). Catalysed by cysteine synthase: cysK.
  L-Histidinol => L-Histidine. L-Histidinol + 2 NAD+ + H2O <=> L-Histidine + 2 NADH + 2 H+ (R01158, EC 1.1.1.23). Catalysed by histidinol dehydrogenase: hisD4.
  L-Leucine <=> 4-Methyl-2-oxopentanoate. L-Leucine + 2-Oxoglutarate <=> 4-Methyl-2-oxopentanoate + L-Glutamate (R01090, EC 2.6.1.42). Catalysed by branched-chain amino acid aminotransferase: PhaeoP97_02954, ilvE, PhaeoP97_03451.

Modules complete in this genome:
  Valine/isoleucine biosynthesis, pyruvate => valine / 2-oxobutanoate => isoleucine (M00019)
  Serine biosynthesis, glycerate-3P => serine (M00020)
  Cysteine biosynthesis, serine => cysteine (M00021)
  Shikimate pathway, phosphoenolpyruvate + erythrose-4P => chorismate (M00022)
  Tryptophan biosynthesis, chorismate => tryptophan (M00023)
  Ornithine biosynthesis, glutamate => ornithine (M00028)
  Citrate cycle, first carbon oxidation, oxaloacetate => 2-oxoglutarate (M00010)
  Glycolysis, core module involving three-carbon compounds (M00002)
  PRPP biosynthesis, ribose-5P => PRPP (M00005)
  Pentose phosphate pathway, non-oxidative phase, fructose-6P => ribose-5P (M00007)
  Proline biosynthesis, glutamate => proline (M00015)
  Lysine biosynthesis, succinyl-DAP pathway, aspartate => lysine (M00016)
  Isoleucine biosynthesis, threonine => 2-oxobutanoate => isoleucine (M00570)
  Leucine biosynthesis, 2-oxoisovalerate => 2-oxoisocaproate (M00432)
  Arginine biosynthesis, ornithine => arginine (M00844)
